Lactobacillus sp. HMSC25A02 (Tjmoutinho/Lactobacillus): Starch and sucrose metabolism
Organism: Lactobacillus sp. HMSC25A02
11 reactions and 13 genes.
The model file names no subsystems; reactions are grouped by the subsystem or pathway that their identifiers have in BiGG, VMH, KEGG or MetaCyc, so a group may be only a fragment of its pathway.

1. ATP:alpha-D-glucose-1-phosphate adenylyltransferase (rxn00695_c), EC 2.7.7.27
   ATP + Glucose-1-phosphate <=> PPi + ADPglucose  (cytosol)
   Genes: 1581063_._3_._peg_._231 and 1581063_._3_._peg_._232

2. alpha,alpha-Trehalose:orthophosphate beta-D-glucosyltransferase (rxn01966_c), EC 2.4.1.64
   Phosphate + TRHL <=> D-Glucose + beta-D-Glucose 1-phosphate  (cytosol)
   Genes: 1581063_._3_._peg_._716

3. Maltose:phosphate 1-beta-D-glucosyltransferase (rxn01132_c), EC 2.4.1.8
   Phosphate + Maltose <=> D-Glucose + beta-D-Glucose 1-phosphate  (cytosol)
   Genes: 1581063_._3_._peg_._716

4. alpha,alpha-Trehalose-6-phosphate phosphoglucohydrolase (rxn00606_c), EC 3.2.1.122, 3.2.1.93
   H2O + Trehalose 6-phosphate <=> D-Glucose + D-glucose-6-phosphate  (cytosol)
   Genes: 1581063_._3_._peg_._2393 or 1581063_._3_._peg_._294

5. Maltodextrin glucosidase (maltotriose) (rxn05746_c), EC 2.4.1.8, 3.2.1.20
   H2O + Amylotriose <=> D-Glucose + Maltose  (cytosol)
   Genes: 1581063_._3_._peg_._1522 or 1581063_._3_._peg_._718

6. maltose glucohydrolase (rxn00022_c), EC 3.2.1.20
   H2O + Maltose => 2 D-Glucose  (cytosol)
   Genes: (1581063_._3_._peg_._1522 or 1581063_._3_._peg_._718) or 1581063_._3_._peg_._2391 or 1581063_._3_._peg_._1533

7. beta-D-Glucose 1-phosphate 1,6-phosphomutase (rxn01967_c), EC 5.4.2.6
   beta-D-Glucose 1-phosphate <=> beta-D-Glucose 6-phosphate  (cytosol)
   Genes: 1581063_._3_._peg_._715 or 1581063_._3_._peg_._715

8. cellobiose glucohydrolase (rxn00020_c), EC 3.2.1.21
   H2O + CELB => 2 beta-D-Glucose  (cytosol)
   Genes: 1581063_._3_._peg_._63

9. 3-phospho-D-glyceroyl-phosphate:alpha-D-glucose-1-phosphate 6-phosphotransferase (rxn01215_c), EC 2.7.1.106
   H+ + Glucose-1-phosphate + 1,3-Bisphospho-D-glycerate <=> 3-Phosphoglycerate + alpha-D-glucose-1,6-biphosphate  (cytosol)
   Genes: 1581063_._3_._peg_._1190

10. Maltose-6'-phosphate 6-phosphoglucohydrolase (rxn00607_c), EC 3.2.1.122
   H2O + maltose-6-phosphate => D-Glucose + D-glucose-6-phosphate  (cytosol)
   Genes: 1581063_._3_._peg_._872

11. cellobiose glucohydrolase (rxn00222_c), EC 3.2.1.21, 3.2.1.74
   H2O + CELB => 2 D-Glucose  (cytosol)
   Genes: 1581063_._3_._peg_._63